Arnold2014_WT_cold_Loopless_tpt2 (HAHerrmann/FluxSamplingCol0Fum2): sulfur assimilation
Organism: Arabidopsis thaliana
4 reactions and 11 genes.

1. ATP sulfurylase (ATPSL_h), EC 2.7.7.4
   Adenosine triphosphate + Sulfate → Diphosphate, Pyrophosphate + Adenosine 5-phosphosulfate  (chloroplast)
   Genes: 4*(APS1 [AT3G22890] or APS2 [AT1G19920] or APS3 [AT4G14680] or APS4 [AT5G43780]) Closed in the default model.

2. APS reductase (APSR_h), EC 1.8.4.9
   Adenosine 5-phosphosulfate + 2 Glutathione → Glutathione disulfide + H+, proton + Adenosine 5-phosphate + Sulfite  (chloroplast)
   Genes: APR1 [AT4G04610] or APR2 [AT1G62180] or APR3 [AT4G21990] Closed in the default model.

3. GSSG reductase (GSSGR_h), EC 1.8.1.7
   Nicotinamide adenine dinucleotide phosphate - reduced + H+, proton + Glutathione disulfide → Nicotinamide adenine dinucleotide phosphate + 2 Glutathione  (chloroplast)
   Genes: 2*(GR [AT3G54660]) Closed in the default model.

4. SO3 reductase (SO3R_h), EC 1.8.7.1
   3 Reduced ferredoxin + 7 H+, proton + Sulfite → 3 H2O, water + Hydrogen sulfide + 3 Oxidized ferredoxin  (chloroplast)
   Genes: SIR [AT5G04590] Closed in the default model.

Genes: 4*, APS1, APS2, APS3, APS4, APR1, APR2, APR3, 2*, GR, SIR